AGORA2 Streptococcus lutetiensis 033: Lipopolysaccharide biosynthesis
Organism: Streptococcus lutetiensis 033
3 reactions and 3 genes.

reaction | equation | compartment | EC | gene rule | PMID
GLCTR4r: Glucosyltransferase IV, reversible | phosphate + Sucrose <-> D-Fructose + D-Glucose 1-phosphate | cytosol | 2.4.1.- | g.206799.CDS.841 | -
KDOCT2: 3-deoxy-manno-octulosonate cytidylyltransferase | CTP + 3-Deoxy-D-manno-2-octulosonate -> CMP-3-deoxy-D-manno-octulosonate + Diphosphate | cytosol | 2.7.7.38 | g.206799.CDS.375 | -
TDPDRRr: dTDP-4-dehydrorhamnose reductase, reversible | dTDP-4-dehydro-6-deoxy-L-mannose(2-) + H+ + NADPH <-> dTDP-L-rhamnose + NADP+ | cytosol | 1.1.1.133 | g.206799.CDS.78 or g.206799.CDS.78 | -